Glyoxylate and dicarboxylate metabolism in an organism or community that the file does not name
Subsystem of lane121s003952_megahit (franciscozorrilla/soil_auxo), a genome-scale metabolic model of an organism or community that the file does not name. It holds 3 reactions and 3 genes.
The model file names no subsystems; reactions are grouped by the subsystem or pathway that their identifiers have in BiGG, VMH, KEGG or MetaCyc, so a group may be only a fragment of its pathway.

reaction | equation | compartment | EC | gene rule | PMID
Glycolate oxidase | Glycolate + O2 => Glyoxylate + Hydrogen peroxide | cytosol | 1.1.3.15 | k141_138_flag_0_multi_232_9075_len_60339_36 | -
Glyoxylate oxidase | Glyoxylate + H2O + NAD+ => 2 H+ + NADH + Oxalate | cytosol | - | k141_137_flag_0_multi_230_9901_len_278176_127 | -
Glycine oxidase | Glycine + H2O + O2 => Glyoxylate + Hydrogen peroxide + Ammonium | cytosol | 1.4.3.19, 1.4.3.3 | k141_99_flag_0_multi_226_8055_len_145127_10 | -

Genes: k141_137_flag_0_multi_230_9901_len_278176_127, k141_138_flag_0_multi_232_9075_len_60339_36, k141_99_flag_0_multi_226_8055_len_145127_10